Path2Models BMID000000142675: D-Glutamine and D-glutamate metabolism
Organism: Propionibacterium propionicum (strain F0230a)
6 reactions and 7 genes.
The model assigns no subsystems; reactions are grouped by the KEGG pathway of their KEGG reaction, so a group may be only a fragment of its pathway. Arrows are two-way because the pipeline did not curate directions.

reaction | equation | compartment | EC | gene rule | PMID
UDP-N-acetylmuramoyl-L-alanine:D-glutamate ligase(ADP-forming) | H(+) + ADP + phosphate + UDP-N-acetylmuramoyl-L-alanyl-D-glutamate(4-) <-> UDP-N-acetylmuramoyl-L-alaninate(3-) + ATP + D-glutamate | intracellular | 6.3.2.9 | HMPREF9154_1922 | -
glutamate racemase | L-glutamate <-> D-glutamate | intracellular | 5.1.1.3 | HMPREF9154_0973 | -
UDP-N-acetylmuramate:L-alanine ligase (ADP-forming) | H(+) + UDP-N-acetylmuramoyl-L-alaninate(3-) + ADP + phosphate <-> ATP + L-alanine zwitterion + UDP-N-acetyl-alpha-D-muramate | intracellular | 6.3.2.8 | HMPREF9154_1919 | -
L-Glutamine amidohydrolase | H2O + L-glutamine zwitterion <-> NH4(+) + L-glutamate | intracellular | 1.4.1.13, 1.4.7.1, 3.5.1.2, 3.5.1.38, 4.3.3.6, 6.3.5.4, 6.3.5.5 | HMPREF9154_1209 or HMPREF9154_1223 or HMPREF9154_2617 | -
L-Glutamate:NADP+ oxidoreductase (deaminating) | H2O + NADP(+) + L-glutamate <-> H(+) + NH4(+) + 2-oxoglutarate + NADPH | intracellular | 1.4.1.13, 1.4.1.2, 1.4.1.3, 1.4.1.4 | HMPREF9154_1115 | -
L-glutamate:NAD+ oxidoreductase (deaminating) | H2O + NAD(+) + L-glutamate <-> H(+) + NADH(2-) + NH4(+) + 2-oxoglutarate | intracellular | 1.4.1.2, 1.4.1.3, 1.4.1.4 | HMPREF9154_1115 | -